One subsystem of NP_bin_15_pep (JianfengLiu1/Biohydrogen_GEMs_iMeta), a genome-scale metabolic model of an organism or community that the file does not name: 9 reactions and 4 genes.
The model file names no subsystems; reactions are grouped by the subsystem or pathway that their identifiers have in BiGG, VMH, KEGG or MetaCyc, so a group may be only a fragment of its pathway.

1. Adenylate kinase (Inorganic triphosphate), EC 2.7.4.3
   AMP + Inorganic triphosphate ⇌ ADP + Diphosphate  (cytosol)
   Genes: NP_bin_15_GM001278

2. Adenylate kinase (Inorganic triphosphate)
   AMP + Inorganic triphosphate ⇌ ADP + Diphosphate  (cytosol)
   Genes: NP_bin_15_GM001278

3. ADPribose diphosphatase
   ADPribose + H2O → AMP + Alpha-D-Ribose 5-phosphate + 2 H+  (cytosol)
   Genes: NP_bin_15_GM001811

4. DTTP cytidine 5'-phosphotransferase
   Cytidine + DTTP ⇌ CMP + DTDP + H+  (cytosol)

5. CTP synthase  NH3, EC 6.3.4.2
   ATP + Ammonium + UTP → ADP + CTP + 2 H+ + Phosphate  (cytosol)
   Genes: NP_bin_15_GM000484

6. Deoxyuridine phosphorylase
   Deoxyuridine + Phosphate ⇌ 2-Deoxy-D-ribose 1-phosphate + Uracil  (cytosol)
   Genes: NP_bin_15_GM001485

7. Pyrimidine-nucleoside phosphorylase (cytosine)
   Cytidine + Phosphate ⇌ Cytosine + Alpha-D-Ribose 1-phosphate  (cytosol)
   Genes: NP_bin_15_GM001485

8. Pyrimidine-nucleoside phosphorylase (uracil)
   Phosphate + Uridine → Alpha-D-Ribose 1-phosphate + Uracil  (cytosol)
   Genes: NP_bin_15_GM001485

9. Thymidine kinase (ATP:thymidine)
   ATP + Thymidine → ADP + DTMP + H+  (cytosol)

Genes: NP_bin_15_GM001278, NP_bin_15_GM001811, NP_bin_15_GM000484, NP_bin_15_GM001485

Subsystem: Nucleotide Metabolism